One subsystem of Shewanella_baltica_S15_bc12__testmultiplegenomes_RAST_fbamodel_SEED_model (TheMEMOLab/SalmonMicrobialGenomeAtlas_SMGA), a genome-scale metabolic model of Shewanella baltica: 12 reactions and 11 genes.
The model file names no subsystems; reactions are grouped by the subsystem or pathway that their identifiers have in BiGG, VMH, KEGG or MetaCyc, so a group may be only a fragment of its pathway.

1. Acetyl-CoA:acetyl-CoA C-acetyltransferase, EC 2.3.1.9
   2 Acetyl-CoA -> CoA + Acetoacetyl-CoA  (cytosol_0)
   Genes: (Shewanella_baltica_S15_bc12__testmultiplegenomes.RAST.CDS.2871 or Shewanella_baltica_S15_bc12__testmultiplegenomes.RAST.CDS.17) or Shewanella_baltica_S15_bc12__testmultiplegenomes.RAST.CDS.1519

2. (S)-3-Hydroxybutanoyl-CoA:NAD+ oxidoreductase, EC 1.1.1.211, 1.1.1.35
   NAD + (S)-3-Hydroxybutyryl-CoA <-> NADH + H+ + Acetoacetyl-CoA  (cytosol_0)
   Genes: (Shewanella_baltica_S15_bc12__testmultiplegenomes.RAST.CDS.2870 or Shewanella_baltica_S15_bc12__testmultiplegenomes.RAST.CDS.18) or (Shewanella_baltica_S15_bc12__testmultiplegenomes.RAST.CDS.2870 or Shewanella_baltica_S15_bc12__testmultiplegenomes.RAST.CDS.559 or Shewanella_baltica_S15_bc12__testmultiplegenomes.RAST.CDS.3754 or Shewanella_baltica_S15_bc12__testmultiplegenomes.RAST.CDS.18)

3. (S)-3-Hydroxybutanoyl-CoA hydro-lyase, EC 4.2.1.-, 4.2.1.17, 4.2.1.55
   (S)-3-Hydroxybutyryl-CoA -> H2O + Crotonyl-CoA  (cytosol_0)
   Genes: (Shewanella_baltica_S15_bc12__testmultiplegenomes.RAST.CDS.3754 or Shewanella_baltica_S15_bc12__testmultiplegenomes.RAST.CDS.18 or Shewanella_baltica_S15_bc12__testmultiplegenomes.RAST.CDS.2870 or Shewanella_baltica_S15_bc12__testmultiplegenomes.RAST.CDS.559) or Shewanella_baltica_S15_bc12__testmultiplegenomes.RAST.CDS.1522

4. Butanoyl-CoA:oxygen 2-oxidoreductase, EC 1.3.3.6, 1.3.8.1, 1.3.99.-
   Crotonyl-CoA + FADH2 -> FAD + H+ + Butyryl-CoA  (cytosol_0)
   Genes: Shewanella_baltica_S15_bc12__testmultiplegenomes.RAST.CDS.2153 or Shewanella_baltica_S15_bc12__testmultiplegenomes.RAST.CDS.2363

5. Octanoyl-CoA:oxygen 2-oxidoreductase, EC 1.3.3.6, 1.3.99.-, 1.3.99.13
   FAD + H+ + Octanoyl-CoA <-> FADH2 + (2E)-Octenoyl-CoA  (cytosol_0)
   Genes: Shewanella_baltica_S15_bc12__testmultiplegenomes.RAST.CDS.2153 or Shewanella_baltica_S15_bc12__testmultiplegenomes.RAST.CDS.2080

6. Lauroyl-CoA:(acceptor) 2,3-oxidoreductase, EC 1.3.3.6, 1.3.99.-, 1.3.99.13
   FAD + H+ + Lauroyl-CoA <-> FADH2 + (2E)-Dodecenoyl-CoA  (cytosol_0)
   Genes: Shewanella_baltica_S15_bc12__testmultiplegenomes.RAST.CDS.2153

7. Decanoyl-CoA:(acceptor) 2,3-oxidoreductase, EC 1.3.3.6, 1.3.99.-, 1.3.99.13
   FAD + H+ + Decanoyl-CoA <-> FADH2 + (2E)-Decenoyl-CoA  (cytosol_0)
   Genes: Shewanella_baltica_S15_bc12__testmultiplegenomes.RAST.CDS.2153 or Shewanella_baltica_S15_bc12__testmultiplegenomes.RAST.CDS.2080

8. Glutaryl-CoA:(acceptor) 2,3-oxidoreductase (decarboxylating), EC 1.3.99.7
   FAD + H+ + Glutaryl-CoA -> CO2 + Crotonyl-CoA + FADH2  (cytosol_0)
   Genes: Shewanella_baltica_S15_bc12__testmultiplegenomes.RAST.CDS.2153

9. Tetradecanoyl-CoA:(acceptor) 2,3-oxidoreductase, EC 1.3.3.6, 1.3.99.-, 1.3.99.13
   FAD + H+ + Myristoyl-CoA <-> FADH2 + (2E)-Tetradecenoyl-CoA  (cytosol_0)
   Genes: Shewanella_baltica_S15_bc12__testmultiplegenomes.RAST.CDS.2153 or Shewanella_baltica_S15_bc12__testmultiplegenomes.RAST.CDS.2080

10. (S)-3-Hydroxybutanoyl-CoA 3-epimerase, EC 5.1.2.3
   (S)-3-Hydroxybutyryl-CoA <-> (R)-3-Hydroxybutanoyl-CoA  (cytosol_0)
   Genes: Shewanella_baltica_S15_bc12__testmultiplegenomes.RAST.CDS.18 or Shewanella_baltica_S15_bc12__testmultiplegenomes.RAST.CDS.2870

11. Palmitoyl-CoA:oxygen 2-oxidoreductase, EC 1.3.3.6, 1.3.8.9, 1.3.99.-
   FAD + H+ + Palmitoyl-CoA <-> FADH2 + (2E)-Hexadecenoyl-CoA  (cytosol_0)
   Genes: Shewanella_baltica_S15_bc12__testmultiplegenomes.RAST.CDS.2153 or Shewanella_baltica_S15_bc12__testmultiplegenomes.RAST.CDS.2080

12. Hexanoyl-CoA:(acceptor) 2,3-oxidoreductase, EC 1.3.3.6, 1.3.8.1, 1.3.99.-
   FAD + H+ + Hexanoyl-CoA <-> FADH2 + (2E)-Hexenoyl-CoA  (cytosol_0)
   Genes: Shewanella_baltica_S15_bc12__testmultiplegenomes.RAST.CDS.2153 or Shewanella_baltica_S15_bc12__testmultiplegenomes.RAST.CDS.2080 or Shewanella_baltica_S15_bc12__testmultiplegenomes.RAST.CDS.2363

Subsystem: Fatty Acid Degradation